Secondary transporters in an organism or community that the file does not name
Subsystem of SRR9274978.asm1 (Gibbons-Lab/2021_microbiome_course_data), a genome-scale metabolic model of an organism or community that the file does not name. It holds 6 reactions and 4 genes.
The model file names no subsystems; reactions are grouped by the subsystem or pathway that their identifiers have in BiGG, VMH, KEGG or MetaCyc, so a group may be only a fragment of its pathway.

1. CELBt2
   Cellobiose [extracellular space] + H+ [extracellular space] → Cellobiose [cytosol] + H+ [cytosol]
   Genes: k141_110_51

2. GALt2_3
   Beta D-Galactose [extracellular space] + H+ [extracellular space] → Beta D-Galactose [cytosol] + H+ [cytosol]
   Genes: k141_110_51

3. GLCAt2
   Alpha D-glucose [extracellular space] + H+ [extracellular space] → Alpha D-glucose [cytosol] + H+ [cytosol]
   Genes: k141_110_51

4. NAt6
   H+ [extracellular space] + Sodium [extracellular space] → H+ [cytosol] + Sodium [cytosol]
   Genes: k141_104_131

5. D sorbitol transport in via proton symport (SBTt2)
   H+ [extracellular space] + D-Sorbitol [extracellular space] → H+ [cytosol] + D-Sorbitol [cytosol]
   Genes: k141_110_41 or k141_110_51
   MetaNetX MNXR104291

6. XANt3
   Uracil [extracellular space] + Xanthine [extracellular space] → Uracil [cytosol] + Xanthine [cytosol]
   Genes: k141_115_28

Genes: k141_110_51, k141_104_131, k141_110_41, k141_115_28